Folate metabolism in Salmonella enterica subsp enterica serovar Enteritidis str CDC 2010K 1745
Subsystem of AGORA2 Salmonella enterica subsp enterica serovar Enteritidis str CDC 2010K 1745, a genome-scale metabolic model of Salmonella enterica subsp enterica serovar Enteritidis str CDC 2010K 1745, version 2.01. It holds 23 reactions and 18 genes.

1. 4-amino-4-deoxychorismate synthase (ADCS), EC 2.6.1.85
   chorismate + L-glutamine -> 4-amino-4-deoxychorismate + L-glutamate  (cytosol)
   Genes: 886727.3.1863_21.peg or 886727.3.3754_22.peg
   MetaNetX MNXR30623

2. 4-aminobenzoate synthase (ADCL), EC 4.1.3.38
   4-amino-4-deoxychorismate -> 4-Aminobenzoate + H+ + Pyruvate  (cytosol)
   Genes: 886727.3.4118.peg
   MetaNetX MNXR467

3. dihydropteroate synthase (DHPS), EC 2.5.1.15
   2-Amino-4-hydroxy-6-hydroxymethyl-7,8-dihydropteridine + 4-Aminobenzoate -> Dihydropteroate + H2O  (cytosol)
   Genes: SEEE1745_RS34075
   MetaNetX MNXR1587

4. dihydrofolate synthase (DHFS), EC 6.3.2.12
   ATP + Dihydropteroate + L-glutamate -> ADP + 7,8-Dihydrofolate + H+ + phosphate  (cytosol)
   Genes: 886727.3.3954_11_19.peg
   MetaNetX MNXR32670

5. dihydrofolate reductase (DHFOR2), EC 1.5.1.3
   7,8-Dihydrofolate + NADP+ <-> Folate + NADPH  (cytosol)
   Genes: SEEE1745_RS27885
   MetaNetX MNXR2269

6. Dihydrofolate Reductase (DHFR), EC 1.5.1.3
   7,8-Dihydrofolate + H+ + NADPH <-> NADP+ + 5,6,7,8-Tetrahydrofolate  (cytosol)
   Genes: 886727.3.811_12.peg
   Rhea 15012; KEGG R00939; MetaNetX MNXR97401

7. TetrahydrofolateL-glutamate gamma-ligase (ADP-forming) (FPGS_tm), EC 6.3.2.17
   ATP + L-glutamate + 5,6,7,8-Tetrahydrofolate -> ADP + H+ + phosphate + Tetrahydrofolyl-[Glu](2)  (cytosol)
   Genes: 886727.3.3954_11_19.peg
   MetaNetX MNXR82872

8. dihydropteroate synthase (FOLD3), EC 2.5.1.15
   2-Amino-4-hydroxy-6-hydroxymethyl-7,8-dihydropteridine diphosphate + 4-Aminobenzoate -> Dihydropteroate + Diphosphate  (cytosol)
   Genes: 886727.3.2131.peg
   MetaNetX MNXR69004

9. Folylpolyglutamate Synthetase (10Fthf) (FPGS7), EC 6.3.2.17
   10-Formyltetrahydrofolate + ATP + 4 L-glutamate -> 10-formyltetrahydrofolate-[Glu](5) + ADP + 3 H2O + H+ + phosphate  (cytosol)
   Genes: SEEE1745_RS42510 and SEEE1745_RS42510
   MetaNetX MNXR81305

10. Meso-diaminopimelate D-dehydrogenase (DAPMDH), EC 1.4.1.16
   meso-2,6-Diaminoheptanedioate + H2O + NADP+ <-> H+ + L-2-Amino-6-oxopimelate + NADPH + Ammonium  (cytosol)
   Genes: 886727.3.2422.peg or 886727.3.3949.peg
   MetaNetX MNXR93769

11. Dihydroneopterin triphosphate pyrophosphatase (DNTPPA), EC 3.6.1.-
   7,8-dihydroneopterin 3-triphosphate(4-) + H2O -> Dihydroneopterin monophosphate + H+ + Diphosphate  (cytosol)
   MetaNetX MNXR1717

12. Dihydroneopterin monophosphate dephosphorylase (DNMPPA), EC 3.6.1.-
   Dihydroneopterin monophosphate + H2O -> Dihydroneopterin + phosphate  (cytosol)
   MetaNetX MNXR1716

13. dihydroneopterin aldolase (DHNPA), EC 4.1.2.25
   Dihydroneopterin -> 2-Amino-4-hydroxy-6-hydroxymethyl-7,8-dihydropteridine + glycolaldehyde  (cytosol)
   Genes: 886727.3.2214_7.peg
   MetaNetX MNXR1567

14. 2-amino-4-hydroxy-6-hydroxymethyldihydropteridine diphosphokinase (HPPK), EC 2.7.6.3
   2-Amino-4-hydroxy-6-hydroxymethyl-7,8-dihydropteridine + ATP -> 2-Amino-4-hydroxy-6-hydroxymethyl-7,8-dihydropteridine diphosphate + AMP + H+  (cytosol)
   Genes: 886727.3.919.peg
   MetaNetX MNXR55638

15. 5-Formethyltetrahydrofolate Cyclo-Ligase (FTHFCL), EC 6.3.3.2
   5-formyltetrahydrofolate(2-) + ATP -> ADP + 5,10-Methenyltetrahydrofolate + phosphate  (cytosol)
   Genes: SEEE1745_RS35210
   Rhea 10491; KEGG R02301; MetaNetX MNXR99668

16. Methenyltetrahydrofolate Cyclohydrolase (MTHFC), EC 3.5.4.9
   H2O + 5,10-Methenyltetrahydrofolate <-> 10-Formyltetrahydrofolate + H+  (cytosol)
   Genes: SEEE1745_RS31385 and SEEE1745_RS31385
   Rhea 23703; KEGG R01655; MetaNetX MNXR101748

17. formyltetrahydrofolate deformylase (FTHFD), EC 3.5.1.10
   10-Formyltetrahydrofolate + H2O -> Formate + H+ + 5,6,7,8-Tetrahydrofolate  (cytosol)
   Genes: SEEE1745_RS46160
   MetaNetX MNXR2317

18. Methylenetetrahydrofolate Dehydrogenase (NADP) (MTHFD), EC 1.5.1.5
   5,10-Methylenetetrahydrofolate + NADP+ <-> 5,10-Methenyltetrahydrofolate + NADPH  (cytosol)
   Genes: SEEE1745_RS31385 and SEEE1745_RS31385
   Rhea 22815; KEGG R01220; MetaNetX MNXR101749

19. methylenetetrahydrofolate reductase NADPH2 (METFR), EC 1.5.1.20
   5-Methyltetrahydrofolate + NADP+ <-> 2 H+ + 5,10-Methylenetetrahydrofolate + NADPH  (cytosol)
   Genes: SEEE1745_RS27070
   MetaNetX MNXR3645

20. GTP 7, 8-8, 9-Dihydrolase (r0120), EC 3.5.4.16
   GTP + H2O -> Formamidopyrimidine nucleoside triphosphate  (cytosol)
   Genes: SEEE1745_RS28920
   MetaNetX MNXR2834

21. Formamidopyrimidine Nucleoside Triphosphate 7, 8-8, 9-Dihydrolase (r0775), EC 3.5.4.16
   Formamidopyrimidine nucleoside triphosphate + H2O -> 2,5-Diaminopyrimidine nucleoside triphosphate + Formate + H+  (cytosol)
   Genes: SEEE1745_RS28920
   MetaNetX MNXR85297

22. GTP 7, 8-8, 9-Dihydrolase (r0777), EC 3.5.4.16
   2,5-Diaminopyrimidine nucleoside triphosphate -> 2,5-Diamino-6-(5-triphosphoryl-3,4-trihydroxy-2-oxopentyl)- amino-4-oxopyrimidine  (cytosol)
   Genes: SEEE1745_RS28920
   MetaNetX MNXR74388

23. 2-Amino-4-Hydroxy-6- (Erythro-1, 2, 3-Trihydroxypropyl) Dihydropteridine Triphosphate 7, 8-8, 9-Dihydrolase (r0708), EC 3.5.4.16
   7,8-dihydroneopterin 3-triphosphate(4-) + H2O -> 2,5-Diamino-6-(5-triphosphoryl-3,4-trihydroxy-2-oxopentyl)- amino-4-oxopyrimidine  (cytosol)
   Genes: SEEE1745_RS28920
   MetaNetX MNXR74304